One subsystem of Vibrio_SEED_model (ashi198/FBA_analysis), a genome-scale metabolic model of an organism or community that the file does not name: 4 reactions and 4 genes.
The model file names no subsystems; reactions are grouped by the subsystem or pathway that their identifiers have in BiGG, VMH, KEGG or MetaCyc, so a group may be only a fragment of its pathway.

reaction | equation | compartment | EC | gene rule | PMID
beta-D-Galactosyl-1,4-beta-D-glucosylceramide galactohydrolase | H2O + LacCer <=> Galactose + Glucocerebroside | cytosol_0 | 3.2.1.23 | fig|6666666.1014822.peg.2268 or fig|6666666.1014822.peg.3735 | -
beta-D-Galactosyl-1,4-beta-D-glucosylceramide galactohydrolase | H2O + LacCer <=> beta D-Galactose + Glucocerebroside | cytosol_0 | 3.2.1.23 | fig|6666666.1014822.peg.2268 or fig|6666666.1014822.peg.3735 | -
Sphingomyelin cholinephosphohydrolase | H2O + Sphingomyelin <=> H+ + Ceramide + Phosphocholine | cytosol_0 | 3.1.4.12 | fig|6666666.1014822.peg.182 | -
Acylneuraminyl hydrolase | Neu5Ac + Cerebroside <=> H2O + GM4 | cytosol_0 | 3.2.1.18 | fig|6666666.1014822.peg.5216 | -

Genes: fig|6666666.1014822.peg.2268, fig|6666666.1014822.peg.3735, fig|6666666.1014822.peg.182, fig|6666666.1014822.peg.5216

Subsystem: Sphingolipid metabolism